Enterobacter-Hormaechei (paromita98/RECONSTRUCTION-OF-GENOME-SCALE-METABOLIC-MODEL): methylerythritol phosphate pathway II
Organism: Enterobacter hormaechei
13 reactions and 7 genes.

- CTP + 2-C-methyl-D-erythritol4-phosphate ⇌ PPi + 4--cytidine5-diphospho-2-C-methyl-D-erythritol in the cytosol. CTP: 2-C-Methyl-D-erythritol 4-phosphate cytidylyltransferase (EC 2.7.7.60), no gene assigned.
- ATP + 4--cytidine5-diphospho-2-C-methyl-D-erythritol → H+ + ADP + 2-phospho-4--cytidine5-diphospho-2-C-methyl-D-erythritol in the cytosol. ATP:4-(Cytidine 5'-diphospho)-2-C-methyl-D-erythritol 2-phosphotransferase (EC 2.7.1.148), encoded by NZ_CP035385_1_2695050_2695916.
- 2-phospho-4--cytidine5-diphospho-2-C-methyl-D-erythritol → CMP + 2-C-methyl-D-erythritol2-4-cyclodiphosphate in the cytosol. 2-Phospho-4-(cytidine 5'-diphospho)-2-C-methyl-D-erythritol CMP-lyase (cyclizing) (EC 4.6.1.12), encoded by NZ_CP035385_1_3692969_3692493.
- 2-C-methyl-D-erythritol2-4-cyclodiphosphate + Protein dithiol → H2O + 1-Hydroxy-2-methyl-2-butenyl 4-diphosphate + Protein disulfide in the cytosol. (E)-4-hydroxy-3-methylbut-2-en-1-yl-diphosphate:protein-disulfide (EC 1.17.7.1, 1.17.4.3), encoded by NZ_CP035385_1_3455791_3454676.
- H+ + NADPH + 1-Hydroxy-2-methyl-2-butenyl 4-diphosphate → H2O + NADP + Isopentenyldiphosphate in the cytosol. isopentenyl-diphosphate:NAD(P)+ oxidoreductase (EC 1.17.7.4, 1.17.1.2), encoded by NZ_CP035385_1_663270_664217.
- Isopentenyldiphosphate ⇌ DMAPP in the cytosol. Isopentenyl-diphosphate delta3-delta2-isomerase (EC 5.3.3.2), encoded by NZ_CP035385_1_3826138_3826665.
- H2O + NAD + DMAPP → H+ + NADH + 1-Hydroxy-2-methyl-2-butenyl 4-diphosphate in the cytosol. 1-hydroxy-2-methyl-2-(E)-butenyl 4-diphosphate reductase (dmpp) (EC 1.17.7.4, 1.17.1.2), encoded by NZ_CP035385_1_663270_664217.
- H+ + NADPH + 1-Hydroxy-2-methyl-2-butenyl 4-diphosphate → H2O + NADP + DMAPP in the cytosol. dimethyallyl diphosphate:NADP+ oxidoreductase (EC 1.17.7.4, 1.17.1.2), encoded by NZ_CP035385_1_663270_664217.
- H+ + NADH + 1-Hydroxy-2-methyl-2-butenyl 4-diphosphate → H2O + NAD + Isopentenyldiphosphate in the cytosol. isopentenyl-diphosphate:NAD+ oxidoreductase (EC 1.17.7.4, 1.17.1.2), encoded by NZ_CP035385_1_663270_664217.
- 2 H+ + 2-C-methyl-D-erythritol2-4-cyclodiphosphate + 2 Reducedferredoxin → H2O + 1-Hydroxy-2-methyl-2-butenyl 4-diphosphate + 2 Oxidizedferredoxin in the cytosol. (E)-4-hydroxy-3-methylbut-2-enyl-diphosphate synthase (EC 1.17.7.3), encoded by NZ_CP035385_1_3455791_3454676.
- H+ + Pyruvate + Glyceraldehyde3-phosphate → CO2 + 1-deoxy-D-xylulose5-phosphate in the cytosol. 1-Deoxy-D-xylulose-5-phosphate pyruvate-lyase (carboxylating) (EC 2.2.1.7, 4.1.3.37), encoded by NZ_CP035385_1_1009373_1007505.
- NADP + 2-C-methyl-D-erythritol4-phosphate ⇌ H+ + NADPH + 1-deoxy-D-xylulose5-phosphate in the cytosol. 1-Deoxy-D-xylulose-5-phosphate isomeroreductase (EC 1.1.1.267), encoded by NZ_CP035385_1_819528_820718.
- Isopentenyl phosphate ⇌ DMAP in the cytosol. Isopentenyl phosphate isomerase (EC 5.3.3.2), encoded by NZ_CP035385_1_3826138_3826665.